Aflatoxin biosynthesis in Geobacillus thermoglucosidasius (strain C56-YS93)
Subsystem of Path2Models BMID000000141669, a genome-scale metabolic model of Geobacillus thermoglucosidasius (strain C56-YS93). It holds 1 reaction and 6 genes.
The model assigns no subsystems; reactions are grouped by the KEGG pathway of their KEGG reaction, so a group may be only a fragment of its pathway. Arrows are two-way because the pipeline did not curate directions.

reaction | equation | compartment | EC | gene rule | PMID
Acetyl-CoA:carbon-dioxide ligase (ADP-forming) | H(+) + malonyl-CoA(5-) + ADP + phosphate <-> acetyl-CoA(4-) + ATP + bicarbonate | intracellular | 6.4.1.2 | Geoth_0895 or Geoth_0896 or Geoth_1278 or Geoth_1279 or Geoth_1782 or Geoth_1783 | -